Pathway: Sulfur cycle - Chlamydia trachomatis A2497
KEGG pathway cty01320
Organism: Chlamydia trachomatis A2497 (Prokaryotes > Bacteria > Chlamydiota > Chlamydia)
Genes are placed on KEGG's reference pathway by orthology. The organism may not use every step.
Class: Pathway map

## Reactions
  Sulfite => Hydrogen sulfide. Hydrogen sulfide + 3 NADP+ + 3 H2O <=> Sulfite + 3 NADPH + 3 H+ (R00858, EC 1.8.1.2). Catalysed by sulfite reductase (NADPH) flavoprotein alpha-component: CTR_4361.
